One subsystem of R_bromii_L263 (cumbof/muODE), a genome-scale metabolic model of an organism or community that the file does not name: 23 reactions and 3 genes.

reaction | equation | compartment | EC | gene rule | PMID
Succinyl-CoA:acetyl-CoA C-acyltransferase | CoA + 3-Oxoadipyl-CoA => Acetyl-CoA + Succinyl-CoA | cytosol | 2.3.1.16, 2.3.1.9 | NZ_DS480316_1_36 | -
Acetyl-CoA:acetyl-CoA C-acetyltransferase | 2 Acetyl-CoA <=> CoA + Acetoacetyl-CoA | cytosol | 2.3.1.16, 2.3.1.9 | NZ_DS480316_1_36 | -
acetyl-CoA:propanoyl-CoA 2-C-acetyltransferase | Acetyl-CoA + Propionyl-CoA <=> CoA + 2-Methylacetoacetyl-CoA | cytosol | 2.3.1.16, 2.3.1.9 | NZ_DS480316_1_36 | -
butanoyl-CoA:acetyl-CoA C-butanoyltransferase | Acetyl-CoA + Butyryl-CoA <=> CoA + 3-Oxohexanoyl-CoA | cytosol | 2.3.1.16, 2.3.1.9 | NZ_DS480316_1_36 | -
Octanoyl-CoA:acetyl-CoA C-acyltransferase | Acetyl-CoA + Octanoyl-CoA <=> CoA + 3-Oxodecanoyl-CoA | cytosol | 2.3.1.16, 2.3.1.9 | NZ_DS480316_1_36 | -
myristoyl-CoA:acetylCoA C-myristoyltransferase | Acetyl-CoA + Myristoyl-CoA <=> CoA + 3-Oxopalmitoyl-CoA | cytosol | 2.3.1.16, 2.3.1.9 | NZ_DS480316_1_36 | -
Decanoyl-CoA:acetyl-CoA C-acyltransferase | Acetyl-CoA + Decanoyl-CoA <=> CoA + 3-Oxododecanoyl-CoA | cytosol | 2.3.1.16, 2.3.1.9 | NZ_DS480316_1_36 | -
Hexanoyl-CoA:acetyl-CoA C-acyltransferase | Acetyl-CoA + Hexanoyl-CoA <=> CoA + 3-Oxooctanoyl-CoA | cytosol | 2.3.1.16, 2.3.1.9 | NZ_DS480316_1_36 | -
rxn03796 | CoA + Benzoyl acetyl-CoA <=> H+ + Acetyl-CoA + Benzoyl-CoA | cytosol | 2.3.1.16, 2.3.1.9 | NZ_DS480316_1_36 | -
Acyl-CoA:acetyl-CoA C-acyltransferase | Acetyl-CoA + Acyl-CoA <=> CoA + 3-Oxoacyl-CoA | cytosol | 2.3.1.16, 2.3.1.9 | NZ_DS480316_1_36 | -
pyruvate ferredoxin oxidoreductase | H+ + CO2 + Acetyl-CoA + 2 Reducedferredoxin <=> Pyruvate + CoA + 2 Oxidizedferredoxin | cytosol | 1.2.7.1 | NZ_DS480326_1_45 and NZ_DS480326_1_46 | -
PDH2 | 2 H+ + Pyruvate + FMN + CoA => CO2 + Acetyl-CoA + FMNH2 | cytosol | 1.2.7.1 | NZ_DS480326_1_45 and NZ_DS480326_1_46 | -
Lauroyl-CoA:acetyl-CoA C-acyltransferase | Acetyl-CoA + Lauroyl-CoA <=> CoA + 3-Oxotetradecanoyl-CoA | cytosol | 2.3.1.16, 2.3.1.9 | NZ_DS480316_1_36 | -
rxn07681 | Acetyl-CoA + OPC6-CoA <=> CoA + 3-Oxo-OPC8-CoA | cytosol | 2.3.1.16, 2.3.1.9 | NZ_DS480316_1_36 | -
rxn07685 | Acetyl-CoA + OPC4-CoA <=> CoA + 3-Oxo-OPC6-CoA | cytosol | 2.3.1.16, 2.3.1.9 | NZ_DS480316_1_36 | -
rxn07689 | Acetyl-CoA + (+)-7-Isojasmonic acid CoA <=> CoA + 3-Oxo-OPC4-CoA | cytosol | 2.3.1.16, 2.3.1.9 | NZ_DS480316_1_36 | -
rxn07727 | Acetyl-CoA + (4Z,7Z,10Z,13Z,16Z,19Z)-Docosahexaenoyl-CoA <=> CoA + (6Z,9Z,12Z,15Z,18Z,21Z)-3-Oxotetracosahexa-6,9,12,15,18,21-enoyl-CoA | cytosol | 2.3.1.16, 2.3.1.9 | NZ_DS480316_1_36 | -
rxn07743 | Acetyl-CoA + (4Z,7Z,10Z,13Z,16Z)-Docosapentaenoyl-CoA <=> CoA + (6Z,9Z,12Z,15Z,18Z)-3-Oxotetracosapenta-6,9,12,15,18-enoyl-CoA | cytosol | 2.3.1.16, 2.3.1.9 | NZ_DS480316_1_36 | -
7-methyl-3-oxo-6-octenoyl-CoA:acetyl-CoA C-acyltransferase | CoA + 7-Methyl-3-oxo-6-octenoyl-CoA <=> Acetyl-CoA + 5-Methylhex-4-enoyl-CoA | cytosol | 2.3.1.16, 2.3.1.9 | NZ_DS480316_1_36 | -
3-methylcrotonyl-CoA:acetyl-CoA C-acyltransferase | CoA + 5-Methyl-3-oxo-4-hexenoyl-CoA <=> H+ + Acetyl-CoA + Dimethylacryloyl-CoA | cytosol | 2.3.1.16, 2.3.1.9 | NZ_DS480316_1_36 | -
2-oxobutanoate:ferredoxin 2-oxidoreductase (CoA-propionylating) | CoA + 2-Oxobutyrate + 2 Oxidizedferredoxin => H+ + CO2 + Propionyl-CoA + 2 Reducedferredoxin | cytosol | 1.2.7.1 | NZ_DS480326_1_45 and NZ_DS480326_1_46 | -
acetyl-CoA C-acyltransferase, putative / 3-ketoacyl-CoA thiolase, putative | CoA + 3alpha,7alpha-Dihydroxy-5beta-24-oxocholestanoyl-CoA => Propionyl-CoA + Chenodeoxyglycocholoyl-CoA | cytosol | 2.3.1.16, 2.3.1.9 | NZ_DS480316_1_36 | -
3-ketoacyl-CoA thiolase | CoA + 3-Oxostearoyl-CoA => H+ + Acetyl-CoA + Palmitoyl-CoA | cytosol | 2.3.1.16, 2.3.1.9 | NZ_DS480316_1_36 | -

Subsystem: pyruvate fermentation to acetone